SRR9220252.asm1 (Gibbons-Lab/2021_microbiome_course_data): Cell Wall/Membrane/Envelope Metabolism
Organism: an organism or community that the file does not name
3 reactions and 2 genes.
The model file names no subsystems; reactions are grouped by the subsystem or pathway that their identifiers have in BiGG, VMH, KEGG or MetaCyc, so a group may be only a fragment of its pathway.

1. UDP-N-acetylglucosamine diphosphorylase
   N-Acetyl-D-glucosamine 1-phosphate + UTP + H+ -> Diphosphate + UDP-N-acetyl-D-glucosamine  (cytosol)
   Genes: k141_30_10

2. UDP-N-acetylglucosamine 1-carboxyvinyltransferase
   Phosphoenolpyruvate + UDP-N-acetyl-D-glucosamine -> Phosphate + UDP-N-acetyl-3-O-(1-carboxyvinyl)-D-glucosamine  (cytosol)
   Genes: k141_45_26

3. UDP-N-acetylglucosamine-N-acetylmuramyl-(pentapeptide)pyrophosphoryl-undecaprenol N-acetylglucosamine transferase
   Undecaprenyl-diphospho-N-acetylmuramoyl-L-alanyl-gamma-D-glutamyl-L-lysyl-D-alanyl-D-alanine + UDP-N-acetyl-D-glucosamine <-> Undecaprenyl-diphospho-N-acetylmuramoyl-(N-acetylglucosamine)-L-alanyl-gamma-D-glutamyl-L-lysyl-D-alanyl-D-alanine + UDP + H+  (cytosol)